# Degradation of aromatic compounds - Granulicella sp. 5B5
KEGG pathway grb01220
Organism: Granulicella sp. 5B5 (Prokaryotes > Bacteria > Acidobacteriota > Granulicella)
Derived from the reference map by orthology, which does not show that the pathway is active here.
Only part of this genome's gene assignments is listed here.
Class: Pathway map

Reactions
- Catechol => 2-Hydroxymuconate semialdehyde. Catechol + Oxygen <=> 2-Hydroxymuconate semialdehyde (R00816, EC 1.13.11.2). Catalysed by catechol 2,3-dioxygenase: GOB94_05080.
- 4-Methylcatechol => 2-Hydroxy-5-methyl-cis,cis-muconic semialdehyde. 4-Methylcatechol + Oxygen <=> 2-Hydroxy-5-methyl-cis,cis-muconic semialdehyde (R05295, EC 1.13.11.2). Catalysed by catechol 2,3-dioxygenase: GOB94_05080.
- 2,3-Dihydroxytoluene => 2-Hydroxy-6-keto-2,4-heptadienoate. 2,3-Dihydroxytoluene + Oxygen <=> 2-Hydroxy-6-keto-2,4-heptadienoate (R04089, EC 1.13.11.2). Catalysed by catechol 2,3-dioxygenase: GOB94_05080.
- Phenol => 4-Hydroxybenzoate. 4-Hydroxybenzoate <=> Phenol + CO2 (R01238, EC 4.1.1.61). Catalysed by flavin prenyltransferase: GOB94_02985.
- epsilon-Caprolactone => 6-Hydroxyhexanoic acid. epsilon-Caprolactone + H2O <=> 6-Hydroxyhexanoic acid (R03751, EC 3.1.1.17). Catalysed by gluconolactonase: GOB94_16380.
- 3-Vinylcatechol => 2-Hydroxy-6-oxoocta-2,4,7-trienoate. 3-Vinylcatechol + Oxygen <=> 2-Hydroxy-6-oxoocta-2,4,7-trienoate (R05404, EC 1.13.11.2). Catalysed by catechol 2,3-dioxygenase: GOB94_05080.
- 1-Hydroxymethylnaphthalene => 1-Naphthaldehyde. 1-Hydroxymethylnaphthalene + NAD+ <=> 1-Naphthaldehyde + NADH + H+ (R06917, EC 1.1.1.1). Catalysed by alcohol dehydrogenase, propanol-preferring: GOB94_10630, adhP (GOB94_15325).
- (2-Naphthyl)methanol => 2-Naphthaldehyde. (2-Naphthyl)methanol + NAD+ <=> 2-Naphthaldehyde + NADH + H+ (R06927, EC 1.1.1.1). Catalysed by alcohol dehydrogenase, propanol-preferring: GOB94_10630, adhP.
